28116.7 (emmamglass/PATHGENN): Terpenoid backbone biosynthesis
Organism: Bacteroides ovatus
12 reactions and 12 genes.
The model file names no subsystems; reactions are grouped by the subsystem or pathway that their identifiers have in BiGG, VMH, KEGG or MetaCyc, so a group may be only a fragment of its pathway.
The model names genes by KEGG entries, such as boa:Bovatus_01967. These are probably homologs, not this organism's own genes.

1. 1-Deoxy-D-xylulose-5-phosphate isomeroreductase (rxn19646_c), EC 1.1.1.267
   2-C-methyl-D-erythritol4-phosphate + NADP <-> NADPH + H+ + 1-deoxy-D-xylulose5-phosphate  (cytosol)
   Genes: boa:Bovatus_01967 or psim:KR76_10670

2. Cdp-Me Kinase (rxn27525_c), EC 2.7.1.148
   4--cytidine5-diphospho-2-C-methyl-D-erythritol + ATP <-> 2-phospho-4--cytidine5-diphospho-2-C-methyl-D-erythritol + ADP + H+  (cytosol)
   Genes: boa:Bovatus_01086

3. 2-C-methyl-D-erythritol 2,4-cyclodiphosphate synthase (rxn28646_c), EC 4.6.1.12
   2-C-methyl-D-erythritol2-4-cyclodiphosphate + CMP -> 2-phospho-4--cytidine5-diphospho-2-C-methyl-D-erythritol  (cytosol)
   Genes: boa:Bovatus_04004

4. (E)-4-hydroxy-3-methylbut-2-en-1-yl-diphosphate:oxidized ferredoxin (rxn32619_c), EC 1.17.7.1
   2 H+ + 2-C-methyl-D-erythritol2-4-cyclodiphosphate + 2 Reducedferredoxin <-> H2O + 1-Hydroxy-2-methyl-2-butenyl 4-diphosphate + 2 Oxidizedferredoxin  (cytosol)
   Genes: boa:Bovatus_02669

5. (E)-4-hydroxy-3-methylbut-2-en-1-yl diphosphate reductase (rxn26481_c), EC 1.17.1.2
   1-Hydroxy-2-methyl-2-butenyl 4-diphosphate + NADH + H+ -> H2O + NAD + DMAPP  (cytosol)
   Genes: sth:STH1670 or piv:NCTC13079_00754 or boa:Bovatus_02099

6. Isopentenylpyrophosphate Isomerase (rxn19936_c), EC 5.3.3.2
   Isopentenyldiphosphate <-> DMAPP  (cytosol)
   Genes: dti:Desti_3632

7. (2E,6E)-farnesyl diphosphate synthetase (rxn38135_c), EC 2.5.1.1
   Isopentenyldiphosphate + DMAPP -> PPi + H+ + Geranyldiphosphate  (cytosol)
   Genes: boa:Bovatus_02096

8. (2E,6E)-farnesyl diphosphate synthase (rxn38104_c), EC 2.5.1.10
   Geranyldiphosphate + Isopentenyldiphosphate -> Farnesyldiphosphate + PPi + H+  (cytosol)
   Genes: boa:Bovatus_02096

9. Trans,Trans-Farnesyl-Diphosphate:Isopentenyl-Diphosphate Farnesyltranstransferase (rxn38099_c), EC 2.5.1.29
   Isopentenyldiphosphate + Farnesyldiphosphate -> Geranylgeranyl diphosphate + PPi + H+  (cytosol)
   Genes: boa:Bovatus_02096

10. (2E,6E)-Farnesyl-Diphosphate:Isopentenyl-Diphosphate Farnesyltranstransferase (Adding 5 Isopentenyl Units) (rxn09037_c), EC 2.5.1.90
   5 Isopentenyldiphosphate + Farnesyldiphosphate -> 5 PPi + 5 H+ + Farnesylfarnesylgeraniol  (cytosol)
   Genes: boa:Bovatus_03351

11. (E)-4-hydroxy-3-methylbut-2-en-1-yl diphosphate reductase (rxn19956_c), EC 1.17.1.2
   NADPH + H+ + 1-Hydroxy-2-methyl-2-butenyl 4-diphosphate -> H2O + NADP + Isopentenyldiphosphate  (cytosol)
   Genes: sth:STH1670 or piv:NCTC13079_00754 or boa:Bovatus_02099

12. Di-Trans,Poly-Cis-Decaprenyl-Diphosphate:Isopentenyl-Diphosphate (rxn32376_c), EC 2.5.1.31
   trans,trans,cis-Geranylgeranyl diphosphate + 7 Isopentenyldiphosphate -> Bactoprenyl diphosphate + 7 PPi + 7 H+  (cytosol)
   Genes: boa:Bovatus_03832

Genes: dti:Desti_3632, boa:Bovatus_02096, boa:Bovatus_01967, psim:KR76_10670, sth:STH1670, piv:NCTC13079_00754, boa:Bovatus_02099, boa:Bovatus_03832, boa:Bovatus_03351, boa:Bovatus_01086, boa:Bovatus_04004, boa:Bovatus_02669